PlantCoreMetabolism v2.0.0 (cropsinsilico/tissue-specific-FBA-models): argininedegradationVI(arginase2pathway)
Organism: an organism or community that the file does not name
6 reactions.

- L-Arginine + H2O -> L-ORNITHINE + Urea in the mitochondrion. ARGINASE-RXN:Arginase (EC 3.5.3.1), no gene assigned.
- L-ORNITHINE + 2-KETOGLUTARATE <-> L-Glutamate + L GLUTAMATE GAMMA SEMIALDEHYDE in the mitochondrion. ORNITHINE-GLU-AMINOTRANSFERASE-RXN:Ornithine--oxo-acid aminotransferase (EC 2.6.1.13), no gene assigned.
- L GLUTAMATE GAMMA SEMIALDEHYDE <-> H+ + H2O + L-DELTA-PYRROLINE_5-CARBOXYLATE in the mitochondrion. SPONTPRO-RXN:NIL, no gene assigned.
- L-GLUTAMATE-GAMMA-SEMIALDEHYDE_c <-> L-DELTA1-PYRROLINE-5-CARBOXYLATE_c + H2O in the cytoplasm. SPONTPRO-RXN:NIL, no gene assigned.
- NADH + H+ + L-DELTA1-PYRROLINE-5-CARBOXYLATE_c -> L-Proline + NAD in the cytoplasm. PYRROLINECARBREDUCT-RXN:Pyrroline-5-carboxylate reductase (EC 1.5.1.2), no gene assigned.
- NADPH + H+ + L-DELTA1-PYRROLINE-5-CARBOXYLATE_c -> L-Proline + NADP in the cytoplasm. PYRROLINECARBREDUCT-RXN:Pyrroline-5-carboxylate reductase (EC 1.5.1.2), no gene assigned.